KBase model GCF_000008685.2: genome-scale metabolic model of Borreliella burgdorferi B31

The model has 693 reactions, 691 metabolites and 259 genes. Metabolites by compartment: cytosol 627, extracellular space 64.
The model file names no subsystems; reactions are grouped by the subsystem or pathway that their identifiers have in BiGG, VMH, KEGG or MetaCyc, so a group may be only a fragment of its pathway.

Subsystems (reactions, genes):
- Reactions with no subsystem: 142, 124
- Exchange and demand reactions: 65, 0
- Transport: 34, 16
- Pyrimidine metabolism: 30, 14
- Purine metabolism: 28, 9
- Glycerophospholipid metabolism: 27, 9
- Transport, Inner Membrane: 21, 17
- Porphyrin and chlorophyll metabolism: 17, 2
- Lipopolysaccharide biosynthesis: 16, 0
- Pantothenate and CoA biosynthesis: 12, 5
- Glycolysis / Gluconeogenesis: 12, 9
- Ubiquinone and other terpenoid-quinone biosynthesis: 12, 0
- Terpenoid backbone biosynthesis: 10, 6
- Lipopolysaccharide Biosynthesis / Recycling: 10, 0
- Amino sugar and nucleotide sugar metabolism: 9, 9
- Valine, leucine and isoleucine degradation: 9, 1
- Riboflavin metabolism: 9, 0
- Glycine, serine and threonine metabolism: 8, 1
- Nicotinate and nicotinamide metabolism: 8, 4
- Phenylalanine, tyrosine and tryptophan biosynthesis: 7, 0
- Fatty acid elongation: 6, 1
- Arginine and proline metabolism: 6, 2
- Pentose phosphate pathway: 6, 5
- Alanine, aspartate and glutamate metabolism: 6, 0
- Peptidoglycan biosynthesis: 5, 3
- Cysteine and methionine metabolism: 5, 4
- Vitamin B6 metabolism: 5, 2
- Oxidative Phosphorylation: 5, 3
- Inorganic Ion Transport and Metabolism: 5, 4
- Lysine biosynthesis: 5, 0
- Propanoate metabolism: 5, 3
- Streptomycin biosynthesis: 5, 1
- Pyruvate metabolism: 5, 2
- Fatty acid biosynthesis: 5, 2
- Cofactor and Prosthetic Group Biosynthesis: 5, 1
- Folate biosynthesis: 5, 0
- Pentose and glucuronate interconversions: 4, 1
- Starch and sucrose metabolism: 4, 2
- One carbon pool by folate: 4, 1
- beta-Alanine metabolism: 4, 0
- Histidine metabolism: 4, 0
- Valine, leucine and isoleucine biosynthesis: 4, 0
- Nitrogen metabolism: 4, 0
- Fructose and mannose metabolism: 3, 3
- D-Glutamine and D-glutamate metabolism: 3, 3
- Glyoxylate and dicarboxylate metabolism: 3, 1
- Aminobenzoate degradation: 3, 0
- Tryptophan metabolism: 3, 0
- Thiamine metabolism: 3, 0
- D-Arginine and D-ornithine metabolism: 3, 0
- glycerol-3-phosphate to cytochrome bo oxidase electron transfer: 2, 1
- Taurine and hypotaurine metabolism: 2, 2
- Inositol phosphate metabolism: 2, 1
- Fatty Acid Degradation: 2, 1
- Carbon fixation in photosynthetic organisms: 2, 1
- Synthesis and degradation of ketone bodies: 2, 1
- Glutathione metabolism: 2, 2
- D-Alanine metabolism: 2, 1
- long-chain fatty acid activation: 2, 2
- Alternate Carbon Metabolism: 2, 1
- Tyrosine metabolism: 2, 0
- Phenylalanine metabolism: 2, 0
- Fatty Acid Metabolism: 2, 0
- Ascorbate and aldarate metabolism: 2, 0
- Lipid A-core biosynthesis (E. coli K-12): 2, 0
- Benzoate degradation: 2, 0
- superpathway of chorismate metabolism: 2, 0
- Citrate cycle (TCA cycle): 2, 0
- S-adenosyl-L-methionine cycle I: 1, 1
- Transport, Vacuolar: 1, 0
- glycerol degradation I: 1, 1
- Galactose metabolism: 1, 1
- superoxide radicals degradation: 1, 1
- Lysine degradation: 1, 0
- Methane metabolism: 1, 1
- rubber biosynthesis: 1, 1
- heterolactic fermentation: 1, 1
- Transport, extracellular: 1, 1
- Butanoate metabolism: 1, 2
- aerobic respiration I (cytochrome c): 1, 1
- Glycerolipid metabolism: 1, 1
- Channel-type facilitator: 1, 2
- Nucleotide Metabolism: 1, 1
- pentose phosphate pathway (oxidative branch) I: 1, 1
- Transport, periplasmatic: 1, 3
- Fatty acid activation: 1, 2
- Sulfur metabolism: 1, 0
- Nucleotide Salvage Pathway: 1, 0
- L-malate degradation I: 1, 0
- Xylene degradation: 1, 0
- superpathway of branched chain amino acid biosynthesis: 1, 0
- Valine, leucine, and isoleucine metabolism: 1, 0
- Citric Acid Cycle: 1, 0
- Threonine and Lysine Metabolism: 1, 0
- L-lysine biosynthesis I: 1, 0
- Nucleotides and nucleic acids: 1, 0
- D-arabinose degradation II: 1, 0
- superpathway of phospholipid biosynthesis I (bacteria): 1, 0
- L-proline biosynthesis II (from arginine): 1, 0
- hydrogen oxidation II (aerobic, NAD): 1, 0
- Biosynthesis of vancomycin group antibiotics: 1, 0
- Teichoic acid biosynthesis: 1, 0
- Cell Envelope Biosynthesis: 1, 0
- Central Metabolism: 1, 0
- Fatty acid synthesis: 1, 0
- UTP and CTP dephosphorylation II: 1, 0

Biomass reaction GramNegativeBiomass auto biomass: 35.5403 H2O + 40.1102 ATP + 0.00309647 NAD + 0.00309647 NADP + 0.00309647 CoA + 0.00309647 FAD + 0.00309647 Pyridoxal phosphate + 0.00309647 S-Adenosyl-L-methionine + 0.219088 L-Glutamate + 0.00309647 Heme + 0.00309647 Mn2+ + 0.50987 Glycine + 0.00309647 Zn2+ + 0.427934 L-Alanine + 0.135407 GTP + 0.285438 L-Lysine + 0.200831 L-Aspartate + 0.00309647 GSH + 0.00309647 Sulfate + 0.246697 L-Arginine + 0.0841036 CTP + 0.219088 L-Glutamine + 0.179456 L-Serine + 0.00309647 TPP + 0.00309647 Cu2+ + 0.127801 L-Methionine + 0.0908319 UTP + 0.00309647 Ca2+ + 0.0472019 L-Tryptophan + 0.154519 L-Phenylalanine + 0.120677 L-Tyrosine + 0.0761465 L-Cysteine + 0.00309647 Tetrahydrofolate + 0.00309647 Cl- + 0.375389 L-Leucine + 0.0230109 dATP + 0.00309647 Putrescine + 0.0792636 L-Histidine + 0.184355 L-Proline + 0.200831 L-Asparagine + 0.00309647 Co2+ + 0.352233 L-Valine + 0.211073 L-Threonine + 0.00309647 Calomide + 0.00309647 10-Formyltetrahydrofolate + 0.00309647 K+ + 0.00309647 Riboflavin + 0.0090377 dGTP + 0.00309647 Mg + 0.00309647 Spermidine + 0.241799 L-Isoleucine + 0.00309647 5-Methyltetrahydrofolate + 0.0090377 dCTP + 0.0230109 TTP + 0.00309647 Siroheme + 0.0250106 Bactoprenyl diphosphate + 0.00309647 Fe2+ + 0.00309647 fe3 + 0.00309647 ACP + 0.00309647 2-Demethylmenaquinone 8 + 0.0250106 core oligosaccharide lipid A + 0.00309647 Menaquinone 8 + 0.010648 phosphatidylethanolamine dioctadecanoyl + 0.010648 Phosphatidylglycerol dioctadecanoyl + 0.00309647 Ubiquinone-8 + 0.0250106 Peptidoglycan polymer (n subunits) + 0.010648 Diisoheptadecanoylphosphatidylethanolamine + 0.010648 Dianteisoheptadecanoylphosphatidylethanolamine + 0.010648 Diisoheptadecanoylphosphatidylglycerol + 0.010648 Dianteisoheptadecanoylphosphatidylglycerol + 0.010648 Stearoylcardiolipin (B. subtilis) + 0.010648 Isoheptadecanoylcardiolipin (B. subtilis) + 0.010648 Anteisoheptadecanoylcardiolipin (B. subtilis) + Protein biosynthesis + DNA replication + RNA transcription => 40 ADP + 39.9969 Phosphate + 0.484615 PPi + 40 H+ + 0.00309647 Dimethylbenzimidazole + 0.00309647 Cobinamide + Biomass + 0.00309647 apo-ACP + 0.0250106 Peptidoglycan polymer (n-1 subunits)